SRR22360830_bin.22 (ParkinsonLab/Chicken_microbiome): purine deoxyribonucleosides degradation I
Organism: an organism or community that the file does not name
3 reactions and 1 gene.
The model file names no subsystems; reactions are grouped by the subsystem or pathway that their identifiers have in BiGG, VMH, KEGG or MetaCyc, so a group may be only a fragment of its pathway.

reaction | equation | compartment | EC | gene rule | PMID
rxn01446_c0: Deoxyguanosine:orthophosphate ribosyltransferase | Phosphate + Deoxyguanosine ⇌ deoxyribose-1-phosphate + Guanine | cytosol | 2.4.2.2, 2.4.2.4 | k141_56294_12759_13937 | -
rxn01799_c0: deoxyuridine:orthophosphate 2-deoxy-D-ribosyltransferase | Phosphate + Deoxyuridine ⇌ deoxyribose-1-phosphate + Uracil | cytosol | 2.4.2.2, 2.4.2.4 | k141_56294_12759_13937 | -
rxn01985_c0: Deoxyinosine:orthophosphate ribosyltransferase | Phosphate + Deoxyinosine ⇌ deoxyribose-1-phosphate + HYXN | cytosol | 2.4.2.2, 2.4.2.4 | k141_56294_12759_13937 | -